# Vancomycin resistance - Listeria ivanovii subsp. ivanovii WSLC 3010
KEGG pathway lii01502
Organism: Listeria ivanovii subsp. ivanovii WSLC 3010 (Prokaryotes > Bacteria > Bacilli > Listeria)
Projected from a reference pathway through KEGG orthologs, so not all of it need apply to this organism.
Class: Human Diseases > Drug resistance: antimicrobial

Genes:
ddl (JL52_04260): D-alanine--D-alanine ligase [K01921; EC 6.3.2.4]
JL52_04435: alanine racemase [K01775; EC 5.1.1.1]
JL52_04265: UDP-N-acetylmuramoyl-tripeptide--D-alanyl-D-alanine ligase [K01929; EC 6.3.2.10]
JL52_10595: phospho-N-acetylmuramoyl-pentapeptide-transferase [K01000; EC 2.7.8.13]
JL52_10585: UDP-diphospho-muramoylpentapeptide beta-N-acetylglucosaminyltransferase [K02563; EC 2.4.1.227]
JL52_09665: D-alanyl-D-alanine carboxypeptidase [K07260; EC 3.4.17.14]
